Lysine biosynthesis in Veillonella atypica
Subsystem of 39777.9 (emmamglass/PATHGENN), a genome-scale metabolic model of Veillonella atypica. It holds 13 reactions and 15 genes.
The model file names no subsystems; reactions are grouped by the subsystem or pathway that their identifiers have in BiGG, VMH, KEGG or MetaCyc, so a group may be only a fragment of its pathway.
Gene identifiers with a prefix, such as vat:B7L28_06595, appear to be sequence matches in KEGG and can belong to other species.

reaction | equation | compartment | EC | gene rule | PMID
N-Succinyl-L-2,6-Diaminoheptanedioate:2-Oxoglutarate Amino-Transferase | N-Succinyl-L-2,6-diaminopimelate + 2-Oxoglutarate ⇌ N-Succinyl-L-2-amino-6-oxopimelate + L-Glutamate | cytosol | 2.6.1.17 | vat:B7L28_06595 | -
2-Aminoadipic Aminotransferase | L-2-Aminoadipate + 2-Oxoglutarate ⇌ 2-Oxoadipate + L-Glutamate | cytosol | 2.6.1.39 | vat:B7L28_03565 | -
Acetyl-L,L-diaminopimelate aminotransferase | 2-Oxoglutarate + N-acetyl-LL-2,6-diaminopimelate ⇌ L-Glutamate + L-2-Acetamido-6-oxopimelate | cytosol | 2.6.1.- | - | -
Acetyl-CoA:L-2,3,4,5-tetrahydrodipicolinate N2-acetyltransferase | tetrahydrodipicolinate + H2O + Acetyl-CoA ⇌ L-2-Acetamido-6-oxopimelate + CoA | cytosol | 2.3.1.89 | fre:Franean1_5884 | -
N6-Acetyl-LL-2,6-diaminoheptanedioate amidohydrolase | N-acetyl-LL-2,6-diaminopimelate + H2O ⇌ LL-2,6-Diaminopimelate + Acetate | cytosol | 3.5.1.47 | - | -
DAPE | LL-2,6-Diaminopimelate ⇌ meso-2,6-Diaminopimelate | cytosol | 5.1.1.7 | vat:B7L28_08115 | -
DAP-decarboxylase | H+ + meso-2,6-Diaminopimelate → L-Lysine + CO2 | cytosol | 4.1.1.20 | caer:CSV91_01285 or cola:DBO93_17835 or vat:B7L28_05045 | -
Udp-N-Acetylmuramoyl-L-Alanyl-D-Glutamate:(L)-Meso-2,6-Diaminoheptanedioate Gamma-Ligase (Adp-Forming) | ATP + meso-2,6-Diaminopimelate + UDP-N-acetylmuramoyl-L-alanyl-D-glutamate → UDP-N-acetylmuramoyl-L-alanyl-D-gamma-glutamyl-meso-2-6-diaminopimelate + ADP + Phosphate + H+ | cytosol | 6.3.2.13 | vat:B7L28_05515 | -
UDP-N-acetylmuramoyl-L-alanyl-D-glutamyl-meso-2,6-diaminopimeloyl-D-alanyl-D-alanine synthetase | UDP-N-acetylmuramoyl-L-alanyl-D-gamma-glutamyl-meso-2-6-diaminopimelate + ATP + Ala-Ala ⇌ UDP-N-acetylmuramoyl-L-alanyl-D-glutamyl-6-carboxy-L-lysyl-D-alanyl- D-alanine + ADP + Phosphate + H+ | cytosol | 6.3.2.10, 6.3.2.15 | vat:B7L28_05510 or net:Neut_0908 or halk:CUU95_12670 or hmo:HM1_1592 | -
meso-2,6-diaminoheptanedioate:NADP+ oxidoreductase (deaminating) | H2O + NADP + meso-2,6-Diaminopimelate ⇌ L-2-Amino-6-oxopimelate + NADPH + NH3 + H+ | cytosol | 1.4.1.16 | vat:B7L28_01785 | -
Ll-Dap Aminotransferase | 2-Oxoglutarate + LL-2,6-Diaminopimelate → H2O + L-Glutamate + H+ + tetrahydrodipicolinate | cytosol | 2.6.1.83 | vat:B7L28_01795 | -
(S)-2,3,4,5-tetrahydropyridine-2,6-dicarboxylate:NAD(P)+ oxidoreductase | NAD + tetrahydrodipicolinate ⇌ Dihydrodipicolinate + NADH + H+ | cytosol | 1.3.1.26 | vat:B7L28_04505 | -
(S)-2,3,4,5-tetrahydropyridine-2,6-dicarboxylate:NAD(P)+ oxidoreductase | NADP + tetrahydrodipicolinate ⇌ NADPH + H+ + Dihydrodipicolinate | cytosol | 1.3.1.26 | vat:B7L28_04505 | -